One subsystem of KBase model GCF_000091785.1, a genome-scale metabolic model of Legionella longbeachae NSW150: 18 reactions and 10 genes.
The model file names no subsystems; reactions are grouped by the subsystem or pathway that their identifiers have in BiGG, VMH, KEGG or MetaCyc, so a group may be only a fragment of its pathway.

1. phosphoenolpyruvate:D-arabinose-5-phosphate C-(1-carboxyvinyl)transferase (phosphate-hydrolysing, 2-carboxy-2-oxoethyl-forming), EC 2.5.1.55, 4.1.2.16
   H2O + Phosphoenolpyruvate + D-Arabinose5-phosphate → Phosphate + 3-Deoxy-D-manno-octulosonate8-phosphate  (cytosol)
   Genes: kdsA [LLO_RS05340]

2. 3-Deoxy-D-manno-octulosonate-8-phosphate 8-phosphohydrolase, EC 3.1.3.45
   H2O + 3-Deoxy-D-manno-octulosonate8-phosphate → Phosphate + KDO  (cytosol)
   Genes: LLO_RS10315

3. CTP:3-deoxy-D-manno-octulosonate cytidylyltransferase, EC 2.7.7.38
   CTP + KDO → PPi + H+ + CMP-KDO  (cytosol)
   Genes: kdsB [LLO_RS16695]

4. CMP-3-deoxy-D-manno-oct-2-ulosonate:lipid IVA 3-deoxy-D-manno-oct-2-ulosonate transferase, EC 2.4.99.12
   CMP-KDO + Lipid IV(A) → CMP + H+ + KDO-lipid IV(A)  (cytosol)

5. CMP-3-deoxy-D-manno-oct-2-ulosonate:(KDO)-lipid IVA 3-deoxy-D-manno-oct-2-ulosonate transferase, EC 2.4.99.13
   CMP-KDO + KDO-lipid IV(A) → CMP + H+ + kdo2-lipid iva  (cytosol)

6. Endotoxin Synthesis (lauroyl transferase), EC 2.3.1.-, 2.3.1.241
   kdo2-lipid iva + Dodecanoyl-ACP → Lauroyl-KDO2-lipid IV(A) + ACP  (cytosol)
   Genes: LLO_RS02720

7. Endotoxin Synthesis (myristoyl transferase), EC 2.3.1.-
   Lauroyl-KDO2-lipid IV(A) + Myristoyl-ACP → kdo2-lipid a + ACP  (cytosol)

8. (R)-3-Hydroxytetradecanoly-[acyl-carrier-protein]:UDP-N-acetyl-glucosamine 3-O-(3-hydroxytetradecanoyl)transferase, EC 2.3.1.129
   UDP-N-acetylglucosamine + H+ + HMA → UDP-3-O-(beta-hydroxymyristoyl)-N-acetylglucosamine + ACP  (cytosol)
   Genes: lpxA [LLO_RS13615]

9. UDP-3-O-[(3R)-3-hydroxymyristoyl]-N-acetylglucosamine amidohydrolase, EC 3.5.1.108
   H2O + UDP-3-O-(beta-hydroxymyristoyl)-N-acetylglucosamine ⇌ Acetate + UDP-3-O-(beta-hydroxymyristoyl)-D-glucosamine  (cytosol)
   Genes: lpxC [LLO_RS13945]

10. (3R)-3-hydroxymyristoyl-[acyl-carrier protein]:UDP-3-O-[(3R)-3-hydroxymyristoyl]-alpha-D-glucosamine N-acetyltransferase, EC 2.3.1.191
   UDP-3-O-(beta-hydroxymyristoyl)-D-glucosamine + HMA → UDP-2,3-bis(3-hydroxytetradecanoyl)glucosamine + ACP  (cytosol)
   Genes: lpxD [LLO_RS13625] and lpxD [LLO_RS16740]

11. UDP-2,3-bis(3-hydroxytetradecanoyl)glucosamine:2,3-bis-(3-hydroxytetradecanoyl)-alpha-D-glucosaminyl-1-phosphate 2,3-bis(3-hydroxytetradecanoyl)-glucosaminyltransferase, EC 2.4.1.182
   UDP-2,3-bis(3-hydroxytetradecanoyl)glucosamine + Lipid X ⇌ UDP + Lipid A disaccharide  (cytosol)
   Genes: lpxB [LLO_RS07480]

12. ATP:2,3,2',3'-tetrakis(3-hydroxytetradecanoyl)-D-glucosaminyl-beta-D-1,6-glucosaminyl-alpha-phosphate 4-O'-phosphotransferase, EC 2.7.1.130
   ATP + Lipid A disaccharide ⇌ ADP + H+ + Lipid IV(A)  (cytosol)
   Genes: lpxK [LLO_RS05550]

13. UDP-2,3-bis[(3R)-3-hydroxymyristoyl]-alpha-D-glucosamine 2,3-bis[(3R)-3-hydroxymyristoyl]-beta-D-glucosaminyl 1-phosphate phosphohydrolase, EC 3.6.1.54
   H2O + UDP-2,3-bis(3-hydroxytetradecanoyl)glucosamine → 2 H+ + UMP + Lipid X  (cytosol)
   Genes: LLO_RS07800

14. D-glycero-beta-D-manno-heptose-7-phosphate aldose-ketose-isomerase, EC 5.3.1.28
   Sedoheptulose7-phosphate → D-Glycero-D-manno-heptose7-phosphate  (cytosol)

15. ATP:D-glycero-beta-D-manno-heptose 7-phosphate 1-phosphotransferase, EC 2.7.1.167
   ATP + D-Glycero-D-manno-heptose7-phosphate → ADP + H+ + D-Glycero-D-manno-heptose1-7-bisphosphate  (cytosol)

16. D-glycero-beta-D-manno-heptose 1,7-bisphosphate 7-phosphohydrolase, EC 3.1.3.82
   H2O + D-Glycero-D-manno-heptose1-7-bisphosphate → Phosphate + D-Glycero-D-manno-heptose1-phosphate  (cytosol)

17. ATP:D-glycero-beta-D-manno-heptose 1-phosphate adenylyltransferase, EC 2.7.7.70
   ATP + D-Glycero-D-manno-heptose1-phosphate → PPi + ADP-D-glycero-D-manno-heptose  (cytosol)

18. ADP-D-glycero-D-manno-heptose 6-epimerase, EC 5.1.3.20
   ADP-D-glycero-D-manno-heptose → ADP-L-glycero-D-manno-heptose  (cytosol)

Subsystem: Lipopolysaccharide biosynthesis